One subsystem of AGORA2 Staphylococcus aureus HI010B, a genome-scale metabolic model of Staphylococcus aureus HI010B, version 2.01: 7 reactions and 4 genes.

1. 5-aminosalicylic acid acetylation
   5-Aminosalicylic Acid (Mesalamine) [extracellular space] + Acetyl-CoA [cytosol] -> N-Acetyl-5-Aminosalicylic Acid [extracellular space] + CoA [cytosol]
   Genes: 1156997.3.2699_49.peg

2. Glycerone Phosphate Phosphohydrolase (Fostamatinib)
   O2 [extracellular space] + R788 (Fostamatinib) [extracellular space] -> CO2 [extracellular space] + H+ [cytosol] + phosphate [cytosol] + R406 [extracellular space]
   Genes: 1156997.3.2628.peg

3. Chloramphenicol Microbiota nitroreduction
   Chloramphenicol + H+ + NADPH <-> H2O + NADP+ + Nitrosochloramphenicol  (cytosol)
   Genes: 1156997.3.2523.peg

4. Clonazepam Microbiota nitroreduction
   Clonazepam + 3 H+ + 3 NADPH <-> 7-Aminoclonazepam + 2 H2O + 3 NADP+  (cytosol)
   Genes: 1156997.3.2523.peg

5. Cytidine Deaminase (Gemcitabine)
   Gemcitabine + H2O + H+ -> 2,2-Difluorodeoxyuridine + Ammonium  (cytosol)
   Genes: 1156997.3.1591.peg

6. 5-aminosalicylic acid acetylation
   Acetyl-CoA [cytosol] + Isoniazid [extracellular space] <-> N-Acetylisoniazid [extracellular space] + CoA [cytosol]
   Genes: 1156997.3.2699_49.peg

7. Nitrazepam Microbiota nitroreduction
   3 H+ + 3 NADPH + Nitrazepam, Benzalin, Neozepam <-> 7-Amino Nitrozepam + 2 H2O + 3 NADP+  (cytosol)
   Genes: 1156997.3.2523.peg

Subsystem: Drug metabolism